Transport, Inner Membrane in an organism or community that the file does not name (part 2 of 2)
Subsystem of iZ_1308 (pascalaldo/bigg_models_data), a genome-scale metabolic model of an organism or community that the file does not name. It holds 324 reactions and 239 genes.

- H+ [periplasm] + 3-hydroxycinnamic acid [periplasm] ⇌ 3-hydroxycinnamic acid [cytosol] + H+ [cytosol]. 3-hydroxycinnamic acid transport via proton symport, reversible (periplasm), encoded by Z0453.
- ATP [cytosol] + H2O [cytosol] + L-Histidine [periplasm] → L-Histidine [cytosol] + H+ [cytosol] + Phosphate [cytosol] + ADP [cytosol]. L-histidine transport via ABC system (periplasm) (EC 3.6.3.21), encoded by Z3571 and Z3569 and Z3568 and Z3570.
- L-Histidine [periplasm] + H+ [periplasm] ⇌ L-Histidine [cytosol] + H+ [cytosol]. L-histidine reversible transport via proton symport (periplasm), encoded by Z0122.
- L-Homoserine [cytosol] + H+ [periplasm] → L-Homoserine [periplasm] + H+ [cytosol]. L-homoserineserine efflux via proton symport, encoded by Z1035 or Z5345.
- H+ [periplasm] + 3-(3-hydroxy-phenyl)propionate [periplasm] ⇌ 3-(3-hydroxy-phenyl)propionate [cytosol] + H+ [cytosol]. 3-(3-hydroxyphenyl)propionate transport via proton symport, reversible (periplasm), encoded by Z0453.
- Hypoxanthine [periplasm] ⇌ Hypoxanthine [cytosol]. Hypoxanthine transport (periplasm), no gene assigned.
- L-Isoleucine [periplasm] + H2O [cytosol] + ATP [cytosol] → L-Isoleucine [cytosol] + H+ [cytosol] + Phosphate [cytosol] + ADP [cytosol]. L-isoleucine transport via ABC system (periplasm), encoded by Z4824 and Z4825 and Z4827 and Z4834 and Z4826.
- L-Isoleucine [periplasm] + H+ [periplasm] ⇌ L-Isoleucine [cytosol] + H+ [cytosol]. L-isoleucine reversible transport via proton symport (periplasm), encoded by Z0499.
- Sodium [periplasm] + myo-Inositol [periplasm] → myo-Inositol [cytosol] + Sodium [cytosol]. Na+/myo-inositol symporter (periplasm), encoded by Z5174.
- H+ [periplasm] + Inosine [periplasm] → Inosine [cytosol] + H+ [cytosol]. inosine transport in via proton symport (periplasm), encoded by Z4309.
- H2O [cytosol] + Isethionic acid [periplasm] + ATP [cytosol] → Isethionic acid [cytosol] + Phosphate [cytosol] + H+ [cytosol] + ADP [cytosol]. isethionate transport via ABC system (periplasm), encoded by (Z0464 and Z0465 and Z0466) or (Z1284 and Z1281 and Z1282).
- H2O [cytosol] + ATP [cytosol] + KDO(2)-lipid IV(A) [cytosol] → H+ [cytosol] + KDO(2)-lipid IV(A) [periplasm] + Phosphate [cytosol] + ADP [cytosol]. KDO(2)-lipid IV A transport via ABC system (periplasm), encoded by Z1260.
- H+ [periplasm] + L-Lactate [periplasm] ⇌ L-Lactate [cytosol] + H+ [cytosol]. L-lactate reversible transport via proton symport (periplasm), encoded by Z5030.
- L-alanine-D-glutamate [periplasm] + H+ [periplasm] → L-alanine-D-glutamate [cytosol] + H+ [cytosol]. L-alanyl-D-glutamate transport in via proton symport (periplasm), encoded by Z2646 or Z4896 or Z5733 or Z0860.
- H+ [periplasm] + L-alanine-L-glutamate [periplasm] → L-alanine-L-glutamate [cytosol] + H+ [cytosol]. L-alanyl-L-glutamate transport in via proton symport (periplasm), encoded by Z2646 or Z4896 or Z5733 or Z0860.
- L-Leucine [periplasm] + H2O [cytosol] + ATP [cytosol] → L-Leucine [cytosol] + H+ [cytosol] + Phosphate [cytosol] + ADP [cytosol]. L-leucine transport via ABC system (periplasm), encoded by (Z4824 and Z4825 and Z4827 and Z4834 and Z4826) or (Z4824 and Z4825 and Z4827 and Z4829 and Z4826).
- L-Leucine [periplasm] + H+ [periplasm] ⇌ L-Leucine [cytosol] + H+ [cytosol]. L-leucine reversible transport via proton symport (periplasm), encoded by Z0499.
- H+ [periplasm] + Lipoate [periplasm] → Lipoate [cytosol] + H+ [cytosol]. Lipoate transport via proton symport (periplasm), no gene assigned.
- L-Lyxose [periplasm] + H+ [periplasm] → L-Lyxose [cytosol] + H+ [cytosol]. L-Lyxose transport via proton symport (periplasm), encoded by Z5452.
- 2 H+ [periplasm] + D-Malate [periplasm] → D-Malate [cytosol] + 2 H+ [cytosol]. D-Malate transport via proton symport (2 H) (periplasm), encoded by Z4942.
- H2O [cytosol] + Maltohexaose [periplasm] + ATP [cytosol] → Maltohexaose [cytosol] + H+ [cytosol] + Phosphate [cytosol] + ADP [cytosol]. maltohexaose transport via ABC system (periplasm), encoded by Z5632 and Z5631 and Z5630 and Z5633.
- H2O [cytosol] + Maltopentaose [periplasm] + ATP [cytosol] → Maltopentaose [cytosol] + H+ [cytosol] + Phosphate [cytosol] + ADP [cytosol]. maltopentaose transport via ABC system (periplasm), encoded by Z5632 and Z5631 and Z5630 and Z5633.
- Maltotriose [periplasm] + H2O [cytosol] + ATP [cytosol] → Maltotriose [cytosol] + H+ [cytosol] + Phosphate [cytosol] + ADP [cytosol]. Maltotriose transport via ABC system (periplasm) (EC 3.6.3), encoded by Z5632 and Z5631 and Z5630 and Z5633.
- H2O [cytosol] + Maltotetraose [periplasm] + ATP [cytosol] → Maltotetraose [cytosol] + H+ [cytosol] + Phosphate [cytosol] + ADP [cytosol]. maltotetraose transport via ABC system (periplasm) (EC 3.6.3), encoded by Z5632 and Z5631 and Z5630 and Z5633.
- H2O [cytosol] + Maltose [periplasm] + ATP [cytosol] → Phosphate [cytosol] + H+ [cytosol] + Maltose [cytosol] + ADP [cytosol]. maltose transport via ABC system (periplasm) (EC 3.6.3.19), encoded by Z5632 and Z5631 and Z5630 and Z5633.
- Phosphoenolpyruvate [cytosol] + Maltose [periplasm] → Pyruvate [cytosol] + Maltose 6'-phosphate [cytosol]. maltose transport via PEP:Pyr PTS (periplasm), encoded by Z3683 and Z2626 and Z3681 and Z3682.
- D-Mannose 6-phosphate [periplasm] + 2 Phosphate [cytosol] → D-Mannose 6-phosphate [cytosol] + 2 Phosphate [periplasm]. Mannose-6-phosphate transport via phosphate antiport (periplasm), encoded by Z5156.
- D-Mannose [periplasm] + Phosphoenolpyruvate [cytosol] → Pyruvate [cytosol] + D-Mannose 6-phosphate [cytosol]. D-mannose transport via PEP:Pyr PTS (periplasm), encoded by Z2860 and Z2861 and Z2862 and Z3681 and Z3682.
- Methanol [periplasm] ⇌ Methanol [cytosol]. Methanol reversible transport via diffusion (periplasm), spontaneous (no gene).
- ATP [cytosol] + H2O [cytosol] + D-Methionine [periplasm] → D-Methionine [cytosol] + H+ [cytosol] + Phosphate [cytosol] + ADP [cytosol]. D-methionine transport via ABC system (periplasm), encoded by Z0210 and Z0211 and Z0209.
- L-Methionine Sulfoxide [periplasm] + H2O [cytosol] + ATP [cytosol] → H+ [cytosol] + L-Methionine Sulfoxide [cytosol] + Phosphate [cytosol] + ADP [cytosol]. L-methionine S-oxide transport via ABC system (periplasm), no gene assigned.
- H2O [cytosol] + L-methionine-R-sulfoxide [periplasm] + ATP [cytosol] → L-methionine-R-sulfoxide [cytosol] + H+ [cytosol] + Phosphate [cytosol] + ADP [cytosol]. L-methionine R-oxide transport via ABC system (periplasm), no gene assigned.
- H2O [cytosol] + ATP [cytosol] + L-Methionine [periplasm] → H+ [cytosol] + Phosphate [cytosol] + L-Methionine [cytosol] + ADP [cytosol]. L-methionine transport via ABC system (periplasm), encoded by Z0210 and Z0211 and Z0209.
- Phosphoenolpyruvate [cytosol] + D-Mannitol [periplasm] → D-Mannitol 1-phosphate [cytosol] + Pyruvate [cytosol]. mannitol transport via PEP:Pyr PTS (periplasm), encoded by Z5023 and Z3681 and Z3682.
- H+ [periplasm] + Mn2+ [periplasm] → Mn2+ [cytosol] + H+ [cytosol]. manganese (Mn+2) transport in via proton symport (periplasm), encoded by Z3658.
- ATP [cytosol] + H2O [cytosol] + methanesulfonate [periplasm] → methanesulfonate [cytosol] + H+ [cytosol] + Phosphate [cytosol] + ADP [cytosol]. methanesulfonate transport via ABC system (periplasm), encoded by Z1284 and Z1281 and Z1282.
- Nicotinate [periplasm] → Nicotinate [cytosol]. Nicotinic acid uptake (periplasm), no gene assigned.
- NMN [periplasm] → NMN [cytosol]. NMN permease (periplasm), encoded by Z0920.
- H2O [cytosol] + NMN [periplasm] → Nicotinamide [cytosol] + alpha-D-Ribose 5-phosphate [cytosol] + H+ [cytosol]. NMN transport via NMN glycohydrolase (periplasm) (EC 3.2.2.14), no gene assigned.
- Orotate [periplasm] + 2 H+ [periplasm] → 2 H+ [cytosol] + Orotate [cytosol]. Orotate transport via proton symport (2 H) (periplasm), encoded by Z4942.
- H2O [cytosol] + 1,2-didodecanoyl-sn-glycerol 3-phosphate [cytosol] + ATP [cytosol] → 1,2-didodecanoyl-sn-glycerol 3-phosphate [periplasm] + H+ [cytosol] + Phosphate [cytosol] + ADP [cytosol]. phosphatidate transport via ABC system (n-C12:0, periplasm), encoded by Z1260.
- H2O [cytosol] + 1,2-ditetradecanoyl-sn-glycerol 3-phosphate [cytosol] + ATP [cytosol] → 1,2-ditetradecanoyl-sn-glycerol 3-phosphate [periplasm] + H+ [cytosol] + Phosphate [cytosol] + ADP [cytosol]. phosphatidate transport via ABC system (n-C14:0, periplasm), encoded by Z1260.
- H2O [cytosol] + ATP [cytosol] + 1,2-ditetradec-7-enoyl-sn-glycerol 3-phosphate [cytosol] → 1,2-ditetradec-7-enoyl-sn-glycerol 3-phosphate [periplasm] + H+ [cytosol] + Phosphate [cytosol] + ADP [cytosol]. phosphatidate transport via ABC system (n-C14:1, periplasm), encoded by Z1260.
- H2O [cytosol] + 1,2-dihexadecanoyl-sn-glycerol 3-phosphate [cytosol] + ATP [cytosol] → 1,2-dihexadecanoyl-sn-glycerol 3-phosphate [periplasm] + H+ [cytosol] + Phosphate [cytosol] + ADP [cytosol]. phosphatidate transport via ABC system (n-C16:0, periplasm), encoded by Z1260.
- H2O [cytosol] + ATP [cytosol] + 1,2-dihexadec-9-enoyl-sn-glycerol 3-phosphate [cytosol] → 1,2-dihexadec-9-enoyl-sn-glycerol 3-phosphate [periplasm] + H+ [cytosol] + ADP [cytosol] + Phosphate [cytosol]. phosphatidate transport via ABC system (n-C16:1, periplasm), encoded by Z1260.
- H2O [cytosol] + 1,2-dioctadecanoyl-sn-glycerol 3-phosphate [cytosol] + ATP [cytosol] → 1,2-dioctadecanoyl-sn-glycerol 3-phosphate [periplasm] + H+ [cytosol] + Phosphate [cytosol] + ADP [cytosol]. phosphatidate transport via ABC system (n-C18:0, periplasm), encoded by Z1260.
- 1,2-dioctadec-11-enoyl-sn-glycerol 3-phosphate [cytosol] + H2O [cytosol] + ATP [cytosol] → Phosphate [cytosol] + H+ [cytosol] + 1,2-dioctadec-11-enoyl-sn-glycerol 3-phosphate [periplasm] + ADP [cytosol]. phosphatidate transport via ABC system (n-C18:1, periplasm), encoded by Z1260.
- Phenylacetaldehyde [periplasm] + H+ [periplasm] ⇌ H+ [cytosol] + Phenylacetaldehyde [cytosol]. phenylacetaldehyde reversible transport via proton symport (periplasm), no gene assigned.
- H2O [cytosol] + ATP [cytosol] + phosphatidylethanolamine (didodecanoyl, n-C12:0) [cytosol] → phosphatidylethanolamine (didodecanoyl, n-C12:0) [periplasm] + H+ [cytosol] + Phosphate [cytosol] + ADP [cytosol]. phosphatidylethanolamine transport via ABC system (n-C12:0, periplasm), encoded by Z1260.
- phosphatidylethanolamine (ditetradecanoyl, n-C14:0) [cytosol] + H2O [cytosol] + ATP [cytosol] → phosphatidylethanolamine (ditetradecanoyl, n-C14:0) [periplasm] + H+ [cytosol] + Phosphate [cytosol] + ADP [cytosol]. phosphatidylethanolamine transport via ABC system (n-C14:0, periplasm), encoded by Z1260.
- phosphatidylethanolamine (ditetradec-7-enoyl, n-C14:1) [cytosol] + H2O [cytosol] + ATP [cytosol] → phosphatidylethanolamine (ditetradec-7-enoyl, n-C14:1) [periplasm] + H+ [cytosol] + Phosphate [cytosol] + ADP [cytosol]. phosphatidylethanolamine transport via ABC system (n-C14:1, periplasm), encoded by Z1260.
- H2O [cytosol] + phosphatidylethanolamine (dihexadecanoyl, n-C16:0) [cytosol] + ATP [cytosol] → H+ [cytosol] + phosphatidylethanolamine (dihexadecanoyl, n-C16:0) [periplasm] + ADP [cytosol] + Phosphate [cytosol]. phosphatidylethanolamine transport via ABC system (n-C16:0, periplasm), encoded by Z1260.
- phosphatidylethanolamine (dihexadec-9enoyl, n-C16:1) [cytosol] + H2O [cytosol] + ATP [cytosol] → phosphatidylethanolamine (dihexadec-9enoyl, n-C16:1) [periplasm] + H+ [cytosol] + ADP [cytosol] + Phosphate [cytosol]. phosphatidylethanolamine transport via ABC system (n-C16:1, periplasm), encoded by Z1260.
- H2O [cytosol] + phosphatidylethanolamine (dioctadecanoyl, n-C18:0) [cytosol] + ATP [cytosol] → H+ [cytosol] + ADP [cytosol] + Phosphate [cytosol] + phosphatidylethanolamine (dioctadecanoyl, n-C18:0) [periplasm]. phosphatidylethanolamine transport via ABC system (n-C18:0, periplasm), encoded by Z1260.
- H2O [cytosol] + phosphatidylethanolamine (dioctadec-11-enoyl, n-C18:1) [cytosol] + ATP [cytosol] → H+ [cytosol] + Phosphate [cytosol] + phosphatidylethanolamine (dioctadec-11-enoyl, n-C18:1) [periplasm] + ADP [cytosol]. phosphatidylethanolamine transport via ABC system (n-C18:1, periplasm), encoded by Z1260.
- ATP [cytosol] + H2O [cytosol] + Phosphatidylglycerol (didodecanoyl, n-C12:0) [cytosol] → H+ [cytosol] + ADP [cytosol] + Phosphate [cytosol] + Phosphatidylglycerol (didodecanoyl, n-C12:0) [periplasm]. phosphatidylglycerol transport via ABC system (n-C12:0, periplasm), encoded by Z1260.
- Phosphatidylglycerol (ditetradecanoyl, n-C14:0) [cytosol] + H2O [cytosol] + ATP [cytosol] → Phosphatidylglycerol (ditetradecanoyl, n-C14:0) [periplasm] + H+ [cytosol] + ADP [cytosol] + Phosphate [cytosol]. phosphatidylglycerol transport via ABC system (n-C14:0, periplasm), encoded by Z1260.
- H2O [cytosol] + ATP [cytosol] + Phosphatidylglycerol (ditetradec-7-enoyl, n-C14:1) [cytosol] → Phosphatidylglycerol (ditetradec-7-enoyl, n-C14:1) [periplasm] + H+ [cytosol] + ADP [cytosol] + Phosphate [cytosol]. phosphatidylglycerol transport via ABC system (n-C14:1, periplasm), encoded by Z1260.
- H2O [cytosol] + Phosphatidylglycerol (dihexadecanoyl, n-C16:0) [cytosol] + ATP [cytosol] → H+ [cytosol] + ADP [cytosol] + Phosphate [cytosol] + Phosphatidylglycerol (dihexadecanoyl, n-C16:0) [periplasm]. phosphatidylglycerol transport via ABC system (n-C16:0, periplasm), encoded by Z1260.
- H2O [cytosol] + Phosphatidylglycerol (dihexadec-9-enoyl, n-C16:1) [cytosol] + ATP [cytosol] → ADP [cytosol] + H+ [cytosol] + Phosphatidylglycerol (dihexadec-9-enoyl, n-C16:1) [periplasm] + Phosphate [cytosol]. phosphatidylglycerol transport via ABC system (n-C16:1, periplasm), encoded by Z1260.
- H2O [cytosol] + ATP [cytosol] + Phosphatidylglycerol (dioctadecanoyl, n-C18:0) [cytosol] → ADP [cytosol] + H+ [cytosol] + Phosphatidylglycerol (dioctadecanoyl, n-C18:0) [periplasm] + Phosphate [cytosol]. phosphatidylglycerol transport via ABC system (n-C18:0, periplasm), encoded by Z1260.
- Phosphatidylglycerol (dioctadec-11-enoyl, n-C18:1) [cytosol] + H2O [cytosol] + ATP [cytosol] → H+ [cytosol] + Phosphatidylglycerol (dioctadec-11-enoyl, n-C18:1) [periplasm] + ADP [cytosol] + Phosphate [cytosol]. phosphatidylglycerol transport via ABC system (n-C18:1, periplasm), encoded by Z1260.
- H2O [cytosol] + ATP [cytosol] + Phosphatidylglycerophosphate (didodecanoyl, n-C12:0) [cytosol] → H+ [cytosol] + ADP [cytosol] + Phosphate [cytosol] + Phosphatidylglycerophosphate (didodecanoyl, n-C12:0) [periplasm]. phosphatidylglycerophosphate transport via ABC system (n-C12:0, periplasm), encoded by Z1260.
- H2O [cytosol] + Phosphatidylglycerophosphate (ditetradecanoyl, n-C14:0) [cytosol] + ATP [cytosol] → H+ [cytosol] + Phosphatidylglycerophosphate (ditetradecanoyl, n-C14:0) [periplasm] + Phosphate [cytosol] + ADP [cytosol]. phosphatidylglycerophosphate transport via ABC system (n-C14:0, periplasm), encoded by Z1260.
- ATP [cytosol] + H2O [cytosol] + Phosphatidylglycerophosphate (ditetradec-7-enoyl, n-C14:1) [cytosol] → Phosphatidylglycerophosphate (ditetradec-7-enoyl, n-C14:1) [periplasm] + H+ [cytosol] + Phosphate [cytosol] + ADP [cytosol]. phosphatidylglycerophosphate transport via ABC system (n-C14:1, periplasm), encoded by Z1260.
- ATP [cytosol] + H2O [cytosol] + Phosphatidylglycerophosphate (dihexadecanoyl, n-C16:0) [cytosol] → H+ [cytosol] + Phosphatidylglycerophosphate (dihexadecanoyl, n-C16:0) [periplasm] + Phosphate [cytosol] + ADP [cytosol]. phosphatidylglycerophosphate transport via ABC system (n-C16:0, periplasm), encoded by Z1260.
- ATP [cytosol] + H2O [cytosol] + Phosphatidylglycerophosphate (dihexadec-9-enoyl, n-C16:1) [cytosol] → Phosphatidylglycerophosphate (dihexadec-9-enoyl, n-C16:1) [periplasm] + H+ [cytosol] + Phosphate [cytosol] + ADP [cytosol]. phosphatidylglycerophosphate transport via ABC system (n-C16:1, periplasm), encoded by Z1260.
- H2O [cytosol] + ATP [cytosol] + Phosphatidylglycerophosphate (dioctadecanoyl, n-C18:0) [cytosol] → H+ [cytosol] + Phosphatidylglycerophosphate (dioctadecanoyl, n-C18:0) [periplasm] + Phosphate [cytosol] + ADP [cytosol]. phosphatidylglycerophosphate transport via ABC system (n-C18:0, periplasm), encoded by Z1260.
- H2O [cytosol] + Phosphatidylglycerophosphate (dioctadec-11-enoyl, n-C18:1) [cytosol] + ATP [cytosol] → Phosphatidylglycerophosphate (dioctadec-11-enoyl, n-C18:1) [periplasm] + H+ [cytosol] + Phosphate [cytosol] + ADP [cytosol]. phosphatidylglycerophosphate transport via ABC system (n-C18:1, periplasm), encoded by Z1260.
- ATP [cytosol] + H2O [cytosol] + Protoheme [cytosol] → Protoheme [periplasm] + H+ [cytosol] + Phosphate [cytosol] + ADP [cytosol]. protoheme transport via ABC system (periplasm) (EC 3.6.3.41), encoded by Z3458 and Z3457 and Z3456 and Z3455 and Z3454.
- H+ [periplasm] + L-Phenylalanine [periplasm] ⇌ L-Phenylalanine [cytosol] + H+ [cytosol]. L-phenylalanine reversible transport via proton symport (periplasm), encoded by Z2238 or Z0122 or Z0715.
- (R)-Pantothenate [periplasm] + Sodium [periplasm] → (R)-Pantothenate [cytosol] + Sodium [cytosol]. Pantothenate sodium symporter (periplasm), encoded by Z4618.
- Propanal [cytosol] ⇌ Propanal [periplasm]. propanal transport via channel (periplasm), no gene assigned.
- Propionate (n-C3:0) [periplasm] + Sodium [periplasm] → Propionate (n-C3:0) [cytosol] + Sodium [cytosol]. Na+/Propionate symporter (periplasm), encoded by Z1515.
- Phenylpropanoate [periplasm] + H+ [periplasm] ⇌ H+ [cytosol] + Phenylpropanoate [cytosol]. 3-phenylpropionate transport via proton symport, reversible (periplasm), encoded by Z3807.
- L-Prolinylglycine [periplasm] + H2O [cytosol] + ATP [cytosol] → L-Prolinylglycine [cytosol] + H+ [cytosol] + Phosphate [cytosol] + ADP [cytosol]. L-Prolinylglycine (Pro-Gly) transport via ABC system (periplasm), encoded by Z4961 and Z4960 and Z4959 and Z4958 and Z4957.
- L-Proline [periplasm] + H2O [cytosol] + ATP [cytosol] → H+ [cytosol] + Phosphate [cytosol] + L-Proline [cytosol] + ADP [cytosol]. L-proline transport via ABC system (periplasm), encoded by Z3979 and Z3980 and Z3981.
- H+ [periplasm] + L-Proline [periplasm] ⇌ H+ [cytosol] + L-Proline [cytosol]. L-proline reversible transport via proton symport (periplasm), encoded by Z5713.
- L-Proline [periplasm] + Sodium [periplasm] → L-Proline [cytosol] + Sodium [cytosol]. Na+/Proline-L symporter (periplasm), encoded by Z1515.
- H+ [periplasm] + psicoselysine [periplasm] → H+ [cytosol] + psicoselysine [cytosol]. psicoselysine transport via proton symport (periplasm), encoded by Z4731.
- H2O [cytosol] + Putrescine [periplasm] + ATP [cytosol] → H+ [cytosol] + Putrescine [cytosol] + Phosphate [cytosol] + ADP [cytosol]. putrescine transport via ABC system (periplasm) (EC 3.6.3.31), encoded by (Z1081 and Z1082 and Z1083 and Z1084) or (Z1831 and Z1830 and Z1763 and Z1762) or (Z2279 and Z2278 and Z2277 and Z2276).
- Ornithine [cytosol] + Putrescine [periplasm] ⇌ Putrescine [cytosol] + Ornithine [periplasm]. putrescine/ornithine antiporter (periplasm), encoded by Z0838.
- Ornithine [cytosol] + L-Arginine [periplasm] ⇌ L-Arginine [cytosol] + Ornithine [periplasm]. arginine/ornithine antiporter (periplasm), encoded by Z2605.
- L-Arginine [periplasm] + Agmatine [cytosol] ⇌ L-Arginine [cytosol] + Agmatine [periplasm]. Arginine/agmatine antiport (periplasm), encoded by Z5717.
- H+ [periplasm] + L-Arginine [cytosol] → L-Arginine [periplasm] + H+ [cytosol]. L-arginine transport out via proton antiport (cytoplasm to periplasm), encoded by Z4260.
- L-Arginine [periplasm] + H2O [cytosol] + ATP [cytosol] → L-Arginine [cytosol] + H+ [cytosol] + Phosphate [cytosol] + ADP [cytosol]. L-arginine transport via ABC system (periplasm) (EC 3.6.3.21), encoded by (Z3572 and Z3569 and Z3568 and Z3570) or (Z1093 and Z1090 and Z1091 and Z1094 and Z1092).
- Ornithine [periplasm] + H2O [cytosol] + ATP [cytosol] → Ornithine [cytosol] + H+ [cytosol] + ADP [cytosol] + Phosphate [cytosol]. ornithine transport via ABC system (periplasm) (EC 3.6.3.21), encoded by Z3572 and Z3569 and Z3568 and Z3570.
- H+ [periplasm] + Putrescine [periplasm] → Putrescine [cytosol] + H+ [cytosol]. putrescine transport in via proton symport, encoded by Z2492 or Z0838.
- Pyridoxamine [periplasm] → Pyridoxamine [cytosol]. pyridoxamine import, no gene assigned.
- Pyridoxine [periplasm] → Pyridoxine [cytosol]. pyridoxine import, no gene assigned.
- Pyridoxal [periplasm] → Pyridoxal [cytosol]. pyridoxal import, no gene assigned.
- Quinate [periplasm] ⇌ Quinate [cytosol]. Quinate transport (periplasm), no gene assigned.
- H2O [cytosol] + D-Ribose [periplasm] + ATP [cytosol] → Phosphate [cytosol] + H+ [cytosol] + D-Ribose [cytosol] + ADP [cytosol]. D-ribose transport via ABC system (periplasm) (EC 3.6.3.17), encoded by (Z5841 and Z5838 and Z5839 and Z5840) or (Z5250 and Z5252 and Z5251 and Z5249).
- H+ [periplasm] + L-Rhamnose [periplasm] → H+ [cytosol] + L-Rhamnose [cytosol]. L-rhamnose transport via proton symport (periplasm), encoded by Z5452.
- Phosphoenolpyruvate [cytosol] + D-Sorbitol [periplasm] → D-Sorbitol 6-phosphate [cytosol] + Pyruvate [cytosol]. D-sorbitol transport via PEP:Pyr PTS (periplasm), encoded by Z3681 and Z3682 and Z4006 and Z4011 and Z4009.
- H+ [periplasm] + L-Serine [periplasm] ⇌ L-Serine [cytosol] + H+ [cytosol]. L-serine reversible transport via proton symport (periplasm), encoded by Z4113 or Z4468.
- L-Serine [periplasm] + Sodium [periplasm] → L-Serine [cytosol] + Sodium [cytosol]. L-serine via sodium symport (periplasm), encoded by Z4442.
- H+ [periplasm] + Shikimate [periplasm] → Shikimate [cytosol] + H+ [cytosol]. shikimate transport in via proton symport (periplasm), encoded by Z3138.
- Phosphoenolpyruvate [cytosol] + Sucrose [periplasm] → Sucrose 6-phosphate [cytosol] + Pyruvate [cytosol]. sucrose transport via PEP:Pyr  (periplasm), encoded by Z3683 and Z3694 and Z3681 and Z3682.
- sulfoacetate [periplasm] + H2O [cytosol] + ATP [cytosol] → Phosphate [cytosol] + H+ [cytosol] + sulfoacetate [cytosol] + ADP [cytosol]. sulfoacetate transport via ABC system (periplasm), encoded by Z1284 and Z1281 and Z1282.
- 3 H+ [periplasm] + D-tartrate [periplasm] → D-tartrate [cytosol] + 3 H+ [cytosol]. D-tartrate transport via proton symport (3 H) (periplasm), encoded by Z5725.
- H2O [cytosol] + Taurine [periplasm] + ATP [cytosol] → H+ [cytosol] + Taurine [cytosol] + Phosphate [cytosol] + ADP [cytosol]. taurine transport via ABC system (periplasm) (EC 3.6.3.36), encoded by Z0464 and Z0465 and Z0466.
- protein disulfide isomerase II (oxidized) [periplasm] + fused thiol:disulfide interchange protein (reduced) [cytosol] → fused thiol:disulfide interchange protein (oxidized) [cytosol] + protein disulfide isomerase II (reduced) [periplasm]. thiol:disulfide reductase (DsbC), encoded by Z4231 and Z5741.
- periplasmic disulfide isomerase/thiol-disulphide oxidase (oxidized) [periplasm] + fused thiol:disulfide interchange protein (reduced) [cytosol] → periplasmic disulfide isomerase/thiol-disulphide oxidase (reduced) [periplasm] + fused thiol:disulfide interchange protein (oxidized) [cytosol]. thiol:disulfide reductase (DsbG), encoded by Z5741 and Z0748.
- H+ [periplasm] + Thymidine [periplasm] → Thymidine [cytosol] + H+ [cytosol]. thymidine transport in via proton symport (periplasm), encoded by Z3659 or Z4309.
- H2O [cytosol] + Thiamin [periplasm] + ATP [cytosol] → Phosphate [cytosol] + Thiamin [cytosol] + H+ [cytosol] + ADP [cytosol]. thiamine transport via ABC system (periplasm), encoded by Z0077 and Z0076 and Z0075.
- H+ [periplasm] + Thymine [cytosol] → H+ [cytosol] + Thymine [periplasm]. thymine transport out via proton antiport (periplasm), no gene assigned.
- Trehalose [periplasm] + Phosphoenolpyruvate [cytosol] → alpha,alpha'-Trehalose 6-phosphate [cytosol] + Pyruvate [cytosol]. trehalose transport via PEP:Pyr PTS (periplasm) (EC 2.7.1.69), encoded by Z3683 and Z3681 and Z3682 and Z5850.
- H+ [periplasm] + L-Tryptophan [periplasm] ⇌ L-Tryptophan [cytosol] + H+ [cytosol]. L-tryptophan reversible transport via proton symport (periplasm), encoded by Z4522 or Z5204 or Z2238 or Z0122.
- L-Tyrosine [periplasm] + H+ [periplasm] ⇌ L-Tyrosine [cytosol] + H+ [cytosol]. L-tyrosine reversible transport via proton symport (periplasm), encoded by Z2238 or Z2963 or Z0122 or Z0715.
- H+ [periplasm] + Uracil [periplasm] → H+ [cytosol] + Uracil [cytosol]. uracil transport in via proton symport (periplasm), encoded by Z3760.
- H+ [periplasm] + Uracil [periplasm] ⇌ H+ [cytosol] + Uracil [cytosol]. uracil transport in via proton symport, reversible (periplasm), encoded by Z1505.
- Urea [periplasm] ⇌ Urea [cytosol]. Urea transport via facilitate diffusion (periplasm), encoded by Z5472.
- H+ [periplasm] + Uridine [periplasm] → Uridine [cytosol] + H+ [cytosol]. uridine transport in via proton symport (periplasm), encoded by Z3659 or Z4309.
- H2O [cytosol] + L-Valine [periplasm] + ATP [cytosol] → L-Valine [cytosol] + H+ [cytosol] + Phosphate [cytosol] + ADP [cytosol]. L-valine transport via ABC system (periplasm), encoded by Z4824 and Z4825 and Z4827 and Z4834 and Z4826.
- H+ [periplasm] + L-Valine [periplasm] ⇌ L-Valine [cytosol] + H+ [cytosol]. L-valine reversible transport via proton symport (periplasm), encoded by Z0499 or (Z3984 and Z3983).
- H+ [periplasm] + Xanthine [periplasm] → H+ [cytosol] + Xanthine [cytosol]. xanthine transport in via proton symport (periplasm), encoded by Z5082 or Z4221.
- Xanthine [periplasm] ⇌ Xanthine [cytosol]. xanthine reversible transport (periplasm), no gene assigned.
- H2O [cytosol] + D-Xylose [periplasm] + ATP [cytosol] → D-Xylose [cytosol] + H+ [cytosol] + Phosphate [cytosol] + ADP [cytosol]. D-xylose transport via ABC system (periplasm), encoded by Z4991 and Z4992 and Z4993.
- H+ [periplasm] + D-Xylose [periplasm] → D-Xylose [cytosol] + H+ [cytosol]. D-xylose transport in via proton symport (periplasm), encoded by Z5629.
- H+ [periplasm] + Hexanoate (n-C6:0) [periplasm] ⇌ Hexanoate (n-C6:0) [cytosol] + H+ [cytosol]. hexanoate transport via proton symport, reversible (periplasm), no gene assigned.
- 1-deoxy-D-xylulose [periplasm] + H+ [periplasm] → 1-deoxy-D-xylulose [cytosol] + H+ [cytosol]. 1-deoxy-d-xyluose transport, no gene assigned.
- H+ [periplasm] + 4-Hydroxy-L-threonine [periplasm] ⇌ H+ [cytosol] + 4-Hydroxy-L-threonine [cytosol]. 4-hydroxy-L-threonine transport, encoded by Z4468.
- Phosphoenolpyruvate [cytosol] + N-Acetyl-D-galactosamine [periplasm] → N Acetyl D galactosamine 6 phosphate [cytosol] + Pyruvate [cytosol]. N-Acetyl-D-galactosamine transport via PEP:Pyr PTS  (periplasm), encoded by Z4485 and Z4486 and Z4487 and Z4488 and Z4489.
- L-Arabinose [periplasm] + H2O [cytosol] + ATP [cytosol] → H+ [cytosol] + L-Arabinose [cytosol] + Phosphate [cytosol] + ADP [cytosol]. L-arabinose transport via ABC system (periplasm) (EC 3.6.3.17), encoded by Z2954 and Z2953 and Z2951m.
- L-Arabinose [periplasm] + H+ [periplasm] ⇌ H+ [cytosol] + L-Arabinose [cytosol]. L-arabinose transport via proton symport (periplasm), encoded by Z4161.
- H+ [periplasm] + L-Arabinose [cytosol] → L-Arabinose [periplasm] + H+ [cytosol]. L-arabinose transport via proton antiport (periplasm), encoded by Z2173.
- L-Lysine [periplasm] + H+ [periplasm] + 1,5-Diaminopentane [cytosol] → L-Lysine [cytosol] + H+ [cytosol] + 1,5-Diaminopentane [periplasm]. Lysine/Cadaverine antiporter (periplasm), encoded by Z5735.
- H+ [periplasm] + L-Lysine [cytosol] → L-Lysine [periplasm] + H+ [cytosol]. L-lysine transport out via proton antiport (cytoplasm to periplasm), encoded by Z4260.
- L-Lysine [periplasm] + H2O [cytosol] + ATP [cytosol] → H+ [cytosol] + L-Lysine [cytosol] + Phosphate [cytosol] + ADP [cytosol]. L-lysine transport via ABC system (periplasm) (EC 3.6.3.21), encoded by Z3572 and Z3569 and Z3568 and Z3570.
- L-Lysine [periplasm] + H+ [periplasm] → L-Lysine [cytosol] + H+ [cytosol]. L-lysine transport in via proton symport (periplasm), encoded by Z3413.
- ATP [cytosol] + H2O [cytosol] + D-Carnitine [periplasm] → H+ [cytosol] + D-Carnitine [cytosol] + Phosphate [cytosol] + ADP [cytosol]. D-carnitine transport via ABC system (periplasm), encoded by Z3979 and Z3980 and Z3981.
- H+ [periplasm] + D-Carnitine [periplasm] ⇌ H+ [cytosol] + D-Carnitine [cytosol]. D-carnitine outward transport (H+ antiport), encoded by Z5713.
- L-Carnitine [periplasm] + D-Carnitine [cytosol] → D-Carnitine [periplasm] + L-Carnitine [cytosol]. L-carnitine/D-carnitine antiporter (periplasm), encoded by Z0046.
- H2O [cytosol] + L-Cysteine [cytosol] + ATP [cytosol] → L-Cysteine [periplasm] + H+ [cytosol] + Phosphate [cytosol] + ADP [cytosol]. L-cysteine export via ABC system (cytoplasm to periplasm) (EC 3.6.3.21), encoded by Z1230 and Z1231.
- H2O [cytosol] + L-Cysteine [periplasm] + ATP [cytosol] → L-Cysteine [cytosol] + H+ [cytosol] + Phosphate [cytosol] + ADP [cytosol]. L-cysteine uptake via ABC system (periplasm) (EC 3.6.3.21), no gene assigned.
- L-Cysteine [cytosol] → L-Cysteine [periplasm]. L-cysteine export via facilitated transport, encoded by Z3861 or Z2168.
- H+ [periplasm] + Formate [periplasm] → H+ [cytosol] + Formate [cytosol]. formate transport via proton symport (uptake only, periplasm), encoded by Z1250 or Z3753.
- Formate [cytosol] → Formate [periplasm]. formate transport via diffusion (cytoplasm to periplasm), encoded by Z1250 or Z3753.
- H2O [cytosol] + Reduced glutathione [cytosol] + ATP [cytosol] → H+ [cytosol] + ADP [cytosol] + Phosphate [cytosol] + Reduced glutathione [periplasm]. glutathione export via ABC system (cytoplasm to periplasm), encoded by Z1230 and Z1231.
- H2O [cytosol] + ATP [cytosol] + Reduced glutathione [periplasm] → Reduced glutathione [cytosol] + H+ [cytosol] + Phosphate [cytosol] + ADP [cytosol]. Reduced glutathione via ABC system (periplasm), encoded by Z1053 and Z1054 and Z1055 and Z1056.
- Indole [cytosol] + H+ [cytosol] → Indole [periplasm] + H+ [periplasm]. Indole transport via proton symport, irreversible (periplasm), encoded by (Z4625 and Z4627) and Z4392.
- H+ [periplasm] + Indole [periplasm] ⇌ Indole [cytosol] + H+ [cytosol]. Indole transport via proton symport, reversible (periplasm), encoded by Z4522.
- H+ [periplasm] + Lactose [cytosol] → Lactose [periplasm] + H+ [cytosol]. Lactose transport via proton aniport (periplasm), encoded by Z3428 or Z2173.
- H+ [periplasm] + Lactose [periplasm] ⇌ Lactose [cytosol] + H+ [cytosol]. Lactose transport via proton symport (periplasm), encoded by Z0439.
- H+ [periplasm] + Melibiose [periplasm] → Melibiose [cytosol] + H+ [cytosol]. melibiose transport in via symport (periplasm), encoded by Z5722.
- Melibiose [cytosol] + H+ [periplasm] → Melibiose [periplasm] + H+ [cytosol]. melibiose transport in via antiport (periplasm), encoded by Z2173.
- H2O [cytosol] + ATP [cytosol] + Spermidine [periplasm] → H+ [cytosol] + Spermidine [cytosol] + Phosphate [cytosol] + ADP [cytosol]. spermidine transport via ABC system (periplasm) (EC 3.6.3.31), encoded by (Z1831 and Z1830 and Z1763 and Z1762) or (Z2279 and Z2278 and Z2277 and Z2276).
- H+ [periplasm] + Spermidine [cytosol] → H+ [cytosol] + Spermidine [periplasm]. spermidine transport out via proton antiport (periplasm), encoded by Z2593 and Z2594.
- H2O [cytosol] + L-Threonine [periplasm] + ATP [cytosol] → L-Threonine [cytosol] + H+ [cytosol] + Phosphate [cytosol] + ADP [cytosol]. L-threonine transport via ABC system (periplasm), encoded by Z4824 and Z4825 and Z4827 and Z4834 and Z4826.
- L-Threonine [cytosol] + H+ [periplasm] → L-Threonine [periplasm] + H+ [cytosol]. L-threonine efflux transport via proton antiport (periplasm), encoded by Z1035 or Z5344.
- H+ [periplasm] + L-Threonine [periplasm] ⇌ L-Threonine [cytosol] + H+ [cytosol]. L-threonine reversible transport via proton symport (periplasm), encoded by Z4468.
- Sodium [periplasm] + L-Threonine [periplasm] → L-Threonine [cytosol] + Sodium [cytosol]. L-threonine  via sodium symport (periplasm), encoded by Z4442.
- H+ [periplasm] + D-Arabinose [cytosol] → D-Arabinose [periplasm] + H+ [cytosol]. D-arabinose transport via proton antiport (periplasm), encoded by Z2173.
- D-Arabinose [periplasm] + H+ [periplasm] ⇌ H+ [cytosol] + D-Arabinose [cytosol]. D-arabinose transport via proton symport (periplasm), encoded by Z4161.
- D-Arabinose [periplasm] + H2O [cytosol] + ATP [cytosol] → H+ [cytosol] + Phosphate [cytosol] + D-Arabinose [cytosol] + ADP [cytosol]. D-arabinose transport via ABC system (periplasm), encoded by Z2954 and Z2953 and Z2951m.